AGORA2 Lachnoanaerobaculum saburreum DNF00896: Pyruvate metabolism
Organism: Lachnoanaerobaculum saburreum DNF00896
16 reactions and 19 genes.
Reactions are grouped by the subsystem they have in other AGORA2 strains.

- Aminoacetaldehyde + H2O + NAD+ <-> Glycine + 2 H+ + NADH in the cytoplasm. aldehyde dehydrogenase (aminoacetaldehyde, nad[c]) (EC 1.2.1.3), encoded by HMPREF1866_RS05170.
- Acetaldehyde + CoA + NAD+ <-> Acetyl-CoA + H+ + NADH in the cytoplasm. acetaldehyde dehydrogenase (acetylating) (EC 1.2.1.10), encoded by HMPREF1866_RS01200.
- Acetyl-CoA + Carboxybiotin-carboxyl-carrier protein -> Holocarboxylase (biotin covalent bound to Lys residue of apoC) + Malonyl-CoA in the cytoplasm. Acetyl-CoA:carbon-dioxide ligase (ADP-forming) (EC 6.4.1.2), encoded by (HMPREF1866_RS07550 or HMPREF1866_RS09040) and HMPREF1866_RS09040.
- Acetyl-CoA + CO2 + Reduced ferredoxin <-> CoA + Oxidized ferredoxin + H+ + Pyruvate in the cytoplasm. Pyruvate-flavodoxin oxidoreductase (EC 1.2.7.-) (EC 1.2.7.1), encoded by HMPREF1866_RS08650.
- CoA + Pyruvate -> Acetyl-CoA + Formate in the cytoplasm. pyruvate formate lyase (EC 2.3.1.54), encoded by HMPREF1866_RS12525 or HMPREF1866_RS12530 or HMPREF1866_RS03145.
- Acetyl-CoA + phosphate <-> Acetyl phosphate + CoA in the cytoplasm. phosphotransacetylase (EC 2.3.1.8), encoded by HMPREF1866_RS13285.
- Acetate + ATP <-> Acetyl phosphate + ADP in the cytoplasm. acetate kinase (EC 2.7.2.1), encoded by HMPREF1866_RS13290.
- D-Glyceraldehyde + H+ + NADH <-> Glycerol + NAD+ in the cytoplasm. alcohol dehydrogenase (glycerol) (EC 1.1.1.1), encoded by HMPREF1866_RS11410 or HMPREF1866_RS01200.
- butanol + NAD+ <-> Butanal + H+ + NADH in the cytoplasm. alcohol dehydrogenase (butanol) (EC 1.1.1.-), encoded by (HMPREF1866_RS07840 or HMPREF1866_RS09535) and unknown gene.
- H2O + (S)-lactaldehyde + NAD+ -> 2 H+ + L-lactate + NADH in the cytoplasm. Lactaldehyde Dehydrogenase (EC 1.2.1.22), encoded by HMPREF1866_RS12165.
- 2 Ferricytochrome c + L-lactate -> 2 Ferrocytochrome C + 2 H+ + Pyruvate in the cytoplasm. L-Lactate dehydrogenase, irreversible, encoded by HMPREF1866_RS00445.
- L-lactate + Ubiquinone-8 -> Pyruvate + Ubiquinol-8 in the cytoplasm. L-Lactate dehydrogenase (ubiquinone) (EC 1.1.2.3), encoded by HMPREF1866_RS00445.
- L-lactate + Menaquinone 8 -> Menaquinol 8 + Pyruvate in the cytoplasm. L-Lactate dehydrogenase (menaquinone) (EC 1.1.2.3), encoded by HMPREF1866_RS00445.
- L-malate + NADP+ -> CO2 + NADPH + Pyruvate in the cytoplasm. Malic Enzyme (NADP) (EC 1.1.1.40), encoded by HMPREF1866_RS00380.
- Dihydroxyacetone phosphate -> methylglyoxal + phosphate in the cytoplasm. Methylglyoxal Synthase (EC 4.2.3.3), encoded by HMPREF1866_RS12315 or HMPREF1866_RS01470.
- Reduced glutathione + methylglyoxal -> (R)-S-lactoylglutathionate(1-) in the cytoplasm. Lactoylglutathione Lyase (EC 4.4.1.5), encoded by HMPREF1866_RS02970.